AraGEM3 (AsaLap/PlantGEMs): coniferyl alcohol))
Organism: Arabidopsis thaliana
3 reactions and 3 genes.

1. 4-Coumarate:oxygen oxidoreductase, EC 1.14.18.1
   4-Coumarate + Oxygen_c -> 3,4-Dihydroxy-trans-cinnamate + H2O_c  (cytosol)

2. S-Adenosyl-L-methionine:3,4-dihydroxy-trans-cinnamate 3-O-methyltransferase, EC 2.1.1.68
   S-Adenosyl-L-methionine + 3,4-Dihydroxy-trans-cinnamate -> S-Adenosyl-L-homocysteine + Ferulate  (cytosol)
   Genes: NF

3. Coniferyl aldehyde:NADP+ oxidoreductase (CoA-cinnamoylating), EC 1.2.1.44
   Feruloyl-CoA + NADPH + H+_c -> Coniferyl aldehyde + CoA_c + NADP+  (cytosol)
   Genes: CCR1 or CCR2